A KEGG organism pathway
Organism: Cycloclasticus sp. P1 (Prokaryotes > Bacteria > other Gammaproteobacteria > Cycloclasticus)
Genes are placed on KEGG's reference pathway by orthology. The organism may not use every step.

Reaction sequence 1
(1) L-Glutamate => L-Glutamyl-tRNA(Glu). tRNA(Glu) + L-Glutamate + ATP <=> L-Glutamyl-tRNA(Glu) + Diphosphate + AMP (R05578, EC 6.1.1.17). Catalysed by glutamyl-tRNA synthetase: gltX (Q91_0957).
(2) L-Glutamyl-tRNA(Glu) => (S)-4-Amino-5-oxopentanoate. L-Glutamyl-tRNA(Glu) + NADPH + H+ <=> (S)-4-Amino-5-oxopentanoate + tRNA(Glu) + NADP+ (R04109, EC 1.2.1.70). Catalysed by glutamyl-tRNA reductase: hemA (Q91_1736).
(3) (S)-4-Amino-5-oxopentanoate => 5-Aminolevulinate. 5-Aminolevulinate <=> (S)-4-Amino-5-oxopentanoate (R02272, EC 5.4.3.8). Catalysed by glutamate-1-semialdehyde 2,1-aminomutase: Q91_1869, Q91_2188.
(4) 5-Aminolevulinate => Porphobilinogen. 2 5-Aminolevulinate <=> Porphobilinogen + 2 H2O (R00036, EC 4.2.1.24). Catalysed by porphobilinogen synthase: Q91_2096.
(5) Porphobilinogen => Hydroxymethylbilane. 4 Porphobilinogen + H2O <=> Hydroxymethylbilane + 4 Ammonia (R00084, EC 2.5.1.61). Catalysed by hydroxymethylbilane synthase: Q91_2083.
(6) Hydroxymethylbilane => Uroporphyrinogen III. Hydroxymethylbilane <=> Uroporphyrinogen III + H2O (R03165, EC 4.2.1.75). Catalysed by uroporphyrinogen-III synthase: Q91_2084.
(7) Uroporphyrinogen III => Coproporphyrinogen III. Uroporphyrinogen III <=> Coproporphyrinogen III + 4 CO2 (R03197, EC 4.1.1.37). Catalysed by uroporphyrinogen decarboxylase: Q91_0062.
(8) Coproporphyrinogen III => Protoporphyrinogen IX. Coproporphyrinogen III + Oxygen <=> Protoporphyrinogen IX + 2 CO2 + 2 H2O (R03220, EC 1.3.3.3). Catalysed by coproporphyrinogen III oxidase: Q91_2098. Alternatively: Coproporphyrinogen III + 2 S-Adenosyl-L-methionine <=> Protoporphyrinogen IX + 2 CO2 + 2 L-Methionine + 2 5'-Deoxyadenosine (R06895, EC 1.3.98.3). Catalysed by oxygen-independent coproporphyrinogen III oxidase: Q91_0104.
(9) Protoporphyrinogen IX => Protoporphyrin. Protoporphyrinogen IX + 3 Acceptor <=> Protoporphyrin + 3 Reduced acceptor (R12605, EC 1.3.99.-). Catalysed by protoporphyrinogen IX oxidase: Q91_0250.
(10) Protoporphyrin => Heme. Protoporphyrin + Fe2+ <=> Heme + 2 H+ (R00310, EC 4.98.1.1). Catalysed by protoporphyrin/coproporphyrin ferrochelatase: hemH (Q91_0669).

Reaction sequence 2
(1) L-Glutamyl-tRNA(Glu) => (S)-4-Amino-5-oxopentanoate. Reaction R04109 (hemA), as in step 2 of reaction sequence 1.
(2) (S)-4-Amino-5-oxopentanoate => 5-Aminolevulinate. Reaction R02272 (Q91_1869, Q91_2188), as in step 3 of reaction sequence 1.
(3) 5-Aminolevulinate => Porphobilinogen. Reaction R00036 (Q91_2096), as in step 4 of reaction sequence 1.
(4) Porphobilinogen => Hydroxymethylbilane. Reaction R00084 (Q91_2083), as in step 5 of reaction sequence 1.
(5) Hydroxymethylbilane => Uroporphyrinogen III. Reaction R03165 (Q91_2084), as in step 6 of reaction sequence 1.
(6) Uroporphyrinogen III => Precorrin 2. 2 S-Adenosyl-L-methionine + Uroporphyrinogen III <=> 2 S-Adenosyl-L-homocysteine + Precorrin 2 (R03194, EC 2.1.1.107). Catalysed by uroporphyrin-III C-methyltransferase / precorrin-2 dehydrogenase / sirohydrochlorin ferrochelatase: Q91_0273.
(7) Precorrin 2 => Sirohydrochlorin. Precorrin 2 + NAD+ <=> Sirohydrochlorin + NADH + H+ (R03947, EC 1.3.1.76). Catalysed by uroporphyrin-III C-methyltransferase / precorrin-2 dehydrogenase / sirohydrochlorin ferrochelatase: Q91_0273.
(8) Sirohydrochlorin => Siroheme. Siroheme + 2 H+ <=> Fe2+ + Sirohydrochlorin (R02864, EC 4.99.1.4). Catalysed by uroporphyrin-III C-methyltransferase / precorrin-2 dehydrogenase / sirohydrochlorin ferrochelatase: Q91_0273; sirohydrochlorin ferrochelatase: Q91_0662.

Reaction sequence 3
(1) UMP <=> UDP. ATP + UMP <=> ADP + UDP (R00158, EC 2.7.4.22). Catalysed by uridylate kinase: pyrH (Q91_1012).
(2) UDP <=> UTP. ATP + UDP <=> ADP + UTP (R00156, EC 2.7.4.6). Catalysed by nucleoside-diphosphate kinase: ndk (Q91_0604).
(3) UTP => CTP. ATP + UTP + Ammonia <=> ADP + Orthophosphate + CTP (R00571, EC 6.3.4.2). Catalysed by CTP synthase: pyrG (Q91_1028). Alternatively: ATP + UTP + L-Glutamine + H2O <=> ADP + Orthophosphate + CTP + L-Glutamate (R00573, EC 6.3.4.2). Catalysed by CTP synthase: pyrG.
(4) CTP <=> CDP. ATP + CDP <=> ADP + CTP (R00570, EC 2.7.4.6). Catalysed by nucleoside-diphosphate kinase: ndk.

Reaction sequence 4
(1) L-Aspartate => Iminoaspartate. L-Aspartate + Oxygen <=> Iminoaspartate + Hydrogen peroxide (R00481, EC 1.4.3.16). Catalysed by L-aspartate oxidase: nadB (Q91_1068).
(2) Iminoaspartate => Quinolinate. Quinolinate + 2 H2O + Orthophosphate <=> Iminoaspartate + Glycerone phosphate (R04292, EC 2.5.1.72). Catalysed by quinolinate synthase: nadA (Q91_0291).
(3) Quinolinate => Nicotinate D-ribonucleotide. Nicotinate D-ribonucleotide + Diphosphate + CO2 <=> Quinolinate + 5-Phospho-alpha-D-ribose 1-diphosphate (R03348, EC 2.4.2.19). Catalysed by nicotinate-nucleotide pyrophosphorylase (carboxylating): Q91_0573.
(4) Nicotinate D-ribonucleotide => Deamino-NAD+. ATP + Nicotinate D-ribonucleotide <=> Diphosphate + Deamino-NAD+ (R03005, EC 2.7.7.18). Catalysed by nicotinate-nucleotide adenylyltransferase: nadD (Q91_1660).
(5) Deamino-NAD+ => NAD+. ATP + Deamino-NAD+ + L-Glutamine + H2O <=> AMP + Diphosphate + NAD+ + L-Glutamate (R00257, EC 6.3.5.1). Catalysed by NAD+ synthase (glutamine-hydrolysing): Q91_0298.

Reaction sequence 5
(1) L-Valine <=> 3-Methyl-2-oxobutanoic acid. L-Valine + 2-Oxoglutarate <=> 3-Methyl-2-oxobutanoic acid + L-Glutamate (R01214, EC 2.6.1.42). Catalysed by branched-chain amino acid aminotransferase: Q91_1778.
(2) 3-Methyl-2-oxobutanoic acid => 2-Dehydropantoate. 5,10-Methylenetetrahydrofolate + 3-Methyl-2-oxobutanoic acid + H2O <=> Tetrahydrofolate + 2-Dehydropantoate (R01226, EC 2.1.2.11). Catalysed by 3-methyl-2-oxobutanoate hydroxymethyltransferase: panB (Q91_0427).
(3) 2-Dehydropantoate => (R)-Pantoate. (R)-Pantoate + NADP+ <=> 2-Dehydropantoate + NADPH + H+ (R02472, EC 1.1.1.169). Catalysed by 2-dehydropantoate 2-reductase: Q91_0516, Q91_0672.
(4) New starting compound: L-Aspartate => beta-Alanine. L-Aspartate <=> beta-Alanine + CO2 (R00489, EC 4.1.1.11). Catalysed by aspartate 1-decarboxylase: Q91_0424.
(5) (R)-Pantoate + beta-Alanine => Pantothenate. ATP + (R)-Pantoate + beta-Alanine <=> AMP + Diphosphate + Pantothenate (R02473, EC 6.3.2.1). Catalysed by pantoate--beta-alanine ligase: panC (Q91_0426).

Reaction sequence 6
(1) Pantothenate => D-4'-Phosphopantothenate. ATP + Pantothenate <=> ADP + D-4'-Phosphopantothenate (R03018, EC 2.7.1.33). Catalysed by type III pantothenate kinase: Q91_0319.
(2) D-4'-Phosphopantothenate => (R)-4'-Phosphopantothenoyl-L-cysteine. CTP + D-4'-Phosphopantothenate + L-Cysteine <=> CMP + Diphosphate + (R)-4'-Phosphopantothenoyl-L-cysteine (R04231, EC 6.3.2.5). Catalysed by phosphopantothenoylcysteine decarboxylase / phosphopantothenate---cysteine ligase: Q91_1913.
(3) (R)-4'-Phosphopantothenoyl-L-cysteine => Pantetheine 4'-phosphate. (R)-4'-Phosphopantothenoyl-L-cysteine <=> Pantetheine 4'-phosphate + CO2 (R03269, EC 4.1.1.36). Catalysed by phosphopantothenoylcysteine decarboxylase / phosphopantothenate---cysteine ligase: Q91_1913.
(4) Pantetheine 4'-phosphate => Dephospho-CoA. ATP + Pantetheine 4'-phosphate <=> Diphosphate + Dephospho-CoA (R03035, EC 2.7.7.3). Catalysed by pantetheine-phosphate adenylyltransferase: Q91_1804.
(5) Dephospho-CoA => CoA. ATP + Dephospho-CoA <=> ADP + CoA (R00130, EC 2.7.1.24). Catalysed by dephospho-CoA kinase: Q91_0380.

Reaction sequence 7
(1) Pimeloyl-[acyl-carrier protein] => 8-Amino-7-oxononanoate. Pimeloyl-[acyl-carrier protein] + L-Alanine <=> 8-Amino-7-oxononanoate + Acyl-carrier protein + CO2 (R10124, EC 2.3.1.47). Catalysed by 8-amino-7-oxononanoate synthase: Q91_1824.
(2) New starting compound: Pimeloyl-CoA => 8-Amino-7-oxononanoate. Pimeloyl-CoA + L-Alanine <=> 8-Amino-7-oxononanoate + CoA + CO2 (R03210, EC 2.3.1.47). Catalysed by 8-amino-7-oxononanoate synthase: Q91_1824.
(3) 8-Amino-7-oxononanoate => 7,8-Diaminononanoate. S-Adenosyl-L-methionine + 8-Amino-7-oxononanoate <=> S-Adenosyl-4-methylthio-2-oxobutanoate + 7,8-Diaminononanoate (R03231, EC 2.6.1.62). Catalysed by adenosylmethionine---8-amino-7-oxononanoate aminotransferase: Q91_1994.
(4) 7,8-Diaminononanoate => Dethiobiotin. ATP + 7,8-Diaminononanoate + CO2 <=> ADP + Orthophosphate + Dethiobiotin (R03182, EC 6.3.3.3). Catalysed by dethiobiotin synthetase: Q91_1821.
(5) Dethiobiotin => Biotin. Dethiobiotin + Sulfur donor + 2 S-Adenosyl-L-methionine + 2 e- + 2 H+ <=> Biotin + 2 L-Methionine + 2 5'-Deoxyadenosine (R01078, EC 2.8.1.6). Catalysed by biotin synthase: bioB (Q91_1825).

Reaction sequence 8
(1) GTP => (8S)-3',8-Cyclo-7,8-dihydroguanosine 5'-triphosphate. GTP + S-Adenosyl-L-methionine + Reduced acceptor <=> (8S)-3',8-Cyclo-7,8-dihydroguanosine 5'-triphosphate + 5'-Deoxyadenosine + L-Methionine + Acceptor (R09394, EC 4.1.99.22). Catalysed by GTP 3',8-cyclase: moaA (Q91_1843).
(2) (8S)-3',8-Cyclo-7,8-dihydroguanosine 5'-triphosphate => Precursor Z. (8S)-3',8-Cyclo-7,8-dihydroguanosine 5'-triphosphate + H2O <=> Precursor Z + Diphosphate (R11372, EC 4.6.1.17). Catalysed by cyclic pyranopterin monophosphate synthase: moaC (Q91_1889).
(3) Precursor Z => Molybdopterin. Precursor Z + 2 Thiocarboxy-[sulfur-carrier protein] <=> Molybdopterin + 2 Sulfur-carrier protein (R09395, EC 2.8.1.12). Catalysed by molybdopterin synthase catalytic subunit: Q91_1887.
(4) Molybdopterin => Adenylated molybdopterin. ATP + Molybdopterin <=> Diphosphate + Adenylated molybdopterin (R09726, EC 2.7.7.75). Catalysed by molybdopterin adenylyltransferase: moaB (Q91_1921).
(5) Adenylated molybdopterin => Molybdoenzyme molybdenum cofactor. Adenylated molybdopterin + Molybdate <=> Molybdoenzyme molybdenum cofactor + AMP + H2O (R09735, EC 2.10.1.1). Catalysed by molybdopterin molybdotransferase: Q91_1498, Q91_1683.

Reaction sequence 9
(1) IMP => N6-(1,2-Dicarboxyethyl)-AMP. GTP + IMP + L-Aspartate <=> GDP + Orthophosphate + N6-(1,2-Dicarboxyethyl)-AMP (R01135, EC 6.3.4.4). Catalysed by adenylosuccinate synthase: purA (Q91_1547).
(2) N6-(1,2-Dicarboxyethyl)-AMP => AMP. N6-(1,2-Dicarboxyethyl)-AMP <=> Fumarate + AMP (R01083, EC 4.3.2.2). Catalysed by adenylosuccinate lyase: Q91_1171.
(3) AMP => ADP. ATP + AMP <=> 2 ADP (R00127, EC 2.7.4.3). Catalysed by adenylate kinase: adk (Q91_1394).
(4) ADP => ATP. ATP + NDP <=> ADP + Nucleoside triphosphate (R00331, EC 2.7.4.6). Catalysed by nucleoside-diphosphate kinase: ndk.

Reaction sequence 10
(1) Octanoyl-[acp] => [Lipoyl-carrier protein E2]-N6-octanoyl-L-lysine. Octanoyl-[acp] + Lipoyl-carrier protein E2 <=> [Lipoyl-carrier protein E2]-N6-octanoyl-L-lysine + Acyl-carrier protein (R12427, EC 2.3.1.181). Catalysed by lipoyl(octanoyl) transferase: Q91_1754.
(2) [Lipoyl-carrier protein E2]-N6-octanoyl-L-lysine => Enzyme N6-(dihydrolipoyl)lysine. [Lipoyl-carrier protein E2]-N6-octanoyl-L-lysine + [Fe-S] cluster scaffold protein carrying a [4Fe-4S]2+ cluster + 2 S-Adenosyl-L-methionine + 2 Reduced [2Fe-2S] ferredoxin + 8 H+ <=> Enzyme N6-(dihydrolipoyl)lysine + [Fe-S] cluster scaffold protein + 2 Hydrogen sulfide + 4 Fe2+ + 2 L-Methionine + 2 5'-Deoxyadenosine + 2 Oxidized [2Fe-2S] ferredoxin (R12423, EC 2.8.1.8). Catalysed by lipoyl synthase: Q91_1755.
(3) From the substrate of step 1: Octanoyl-[acp] => [Glycine cleavage system H]-N6-octanoyl-L-lysine. Octanoyl-[acp] + Glycine cleavage system H <=> [Glycine cleavage system H]-N6-octanoyl-L-lysine + Acyl-carrier protein (R12428, EC 2.3.1.181). Catalysed by lipoyl(octanoyl) transferase: Q91_1754.
(4) [Glycine cleavage system H]-N6-octanoyl-L-lysine => Dihydrolipoylprotein. [Glycine cleavage system H]-N6-octanoyl-L-lysine + [Fe-S] cluster scaffold protein carrying a [4Fe-4S]2+ cluster + 2 S-Adenosyl-L-methionine + 2 Reduced [2Fe-2S] ferredoxin + 8 H+ <=> Dihydrolipoylprotein + [Fe-S] cluster scaffold protein + 2 Hydrogen sulfide + 4 Fe2+ + 2 L-Methionine + 2 5'-Deoxyadenosine + 2 Oxidized [2Fe-2S] ferredoxin (R12424, EC 2.8.1.8). Catalysed by lipoyl synthase: Q91_1755.

Reaction sequence 11
(1) L-Glutamate => gamma-L-Glutamyl-L-cysteine. ATP + L-Glutamate + L-Cysteine <=> ADP + Orthophosphate + gamma-L-Glutamyl-L-cysteine (R00894, EC 6.3.2.2). Catalysed by glutamate---cysteine ligase: Q91_1685.
(2) gamma-L-Glutamyl-L-cysteine => Glutathione. ATP + gamma-L-Glutamyl-L-cysteine + Glycine <=> ADP + Orthophosphate + Glutathione (R00497, EC 6.3.2.3). Catalysed by glutathione synthase: Q91_2154.

Reaction sequence 12
(1) Chorismate <=> 4-Hydroxybenzoate. 4-Hydroxybenzoate + Pyruvate <=> Chorismate (R01302, EC 4.1.3.40). Catalysed by chorismate lyase: Q91_1828.
(2) 4-Hydroxybenzoate + all-trans-Polyprenyl diphosphate => 4-Hydroxy-3-polyprenylbenzoate. all-trans-Polyprenyl diphosphate + 4-Hydroxybenzoate <=> 4-Hydroxy-3-polyprenylbenzoate + Diphosphate (R05000, EC 2.5.1.39). Catalysed by 4-hydroxybenzoate polyprenyltransferase: ubiA (Q91_1827).
(3) 4-Hydroxy-3-polyprenylbenzoate => 2-Polyprenylphenol. 2-Polyprenylphenol + CO2 <=> 4-Hydroxy-3-polyprenylbenzoate (R04985, EC 4.1.1.98). Catalysed by 4-hydroxy-3-polyprenylbenzoate decarboxylase: Q91_2087.
(4) 2-Polyprenylphenol => 2-Polyprenyl-6-hydroxyphenol. 2-Polyprenylphenol + NADPH + H+ + Oxygen <=> 2-Polyprenyl-6-hydroxyphenol + NADP+ + H2O (R08768, EC 1.14.13.240). Catalysed by 2-polyprenylphenol 6-hydroxylase: Q91_1958.
(5) 2-Polyprenyl-6-hydroxyphenol => 2-Polyprenyl-6-methoxyphenol. 2-Polyprenyl-6-hydroxyphenol + S-Adenosyl-L-methionine <=> 2-Polyprenyl-6-methoxyphenol + S-Adenosyl-L-homocysteine (R08769, EC 2.1.1.222). Catalysed by 2-polyprenyl-6-hydroxyphenyl methylase / 3-demethylubiquinone-9 3-methyltransferase: Q91_1256.
(6) 2-Polyprenyl-6-methoxyphenol => 2-Methoxy-6-all-trans-polyprenyl-1,4-benzoquinol. 2-Polyprenyl-6-methoxyphenol + Oxygen <=> 2-Methoxy-6-all-trans-polyprenyl-1,4-benzoquinol + H2O (R12658, EC 1.14.13.-). Catalysed by 2-octaprenyl-6-methoxyphenol hydroxylase: Q91_1959.
(7) 2-Methoxy-6-all-trans-polyprenyl-1,4-benzoquinol => 5-Methoxy-2-methyl-3-(all-trans-polyprenyl)benzene-1,4-diol. S-Adenosyl-L-methionine + 2-Methoxy-6-all-trans-polyprenyl-1,4-benzoquinol <=> S-Adenosyl-L-homocysteine + 5-Methoxy-2-methyl-3-(all-trans-polyprenyl)benzene-1,4-diol (R09737, EC 2.1.1.201). Catalysed by demethylmenaquinone methyltransferase / 2-methoxy-6-polyprenyl-1,4-benzoquinol methylase: ubiE (Q91_2063).
(8) 5-Methoxy-2-methyl-3-(all-trans-polyprenyl)benzene-1,4-diol => 3-Demethylubiquinol. 5-Methoxy-2-methyl-3-(all-trans-polyprenyl)benzene-1,4-diol + Reduced acceptor + Oxygen <=> 3-Demethylubiquinol + Acceptor + H2O (R12067, EC 1.14.99.60). Catalysed by 3-demethoxyubiquinol 3-hydroxylase: Q91_1993.
(9) 3-Demethylubiquinol => Ubiquinol. S-Adenosyl-L-methionine + 3-Demethylubiquinol <=> S-Adenosyl-L-homocysteine + Ubiquinol (R12657, EC 2.1.1.64). Catalysed by 2-polyprenyl-6-hydroxyphenyl methylase / 3-demethylubiquinone-9 3-methyltransferase: Q91_1256.

Reaction sequence 13 (genes listed for only part of it)
(1) GTP => 2,5-Diamino-6-(5-phospho-D-ribosylamino)pyrimidin-4(3H)-one. GTP + 4 H2O <=> Formate + 2,5-Diamino-6-(5-phospho-D-ribosylamino)pyrimidin-4(3H)-one + 2 Orthophosphate (R00425, EC 3.5.4.25). Catalysed by 3,4-dihydroxy 2-butanone 4-phosphate synthase / GTP cyclohydrolase II: ribBA (Q91_1585).
(2) 2,5-Diamino-6-(5-phospho-D-ribosylamino)pyrimidin-4(3H)-one => 5-Amino-6-(5'-phosphoribosylamino)uracil. 2,5-Diamino-6-(5-phospho-D-ribosylamino)pyrimidin-4(3H)-one + H2O <=> 5-Amino-6-(5'-phosphoribosylamino)uracil + Ammonia (R03459, EC 3.5.4.26). Catalysed by diaminohydroxyphosphoribosylaminopyrimidine deaminase / 5-amino-6-(5-phosphoribosylamino)uracil reductase: ribD (Q91_1587).
(3) 5-Amino-6-(5'-phosphoribosylamino)uracil => 5-Amino-6-(5'-phospho-D-ribitylamino)uracil. 5-Amino-6-(5'-phospho-D-ribitylamino)uracil + NADP+ <=> 5-Amino-6-(5'-phosphoribosylamino)uracil + NADPH + H+ (R03458, EC 1.1.1.193). Catalysed by diaminohydroxyphosphoribosylaminopyrimidine deaminase / 5-amino-6-(5-phosphoribosylamino)uracil reductase: ribD.
(4) 5-Amino-6-(5'-phospho-D-ribitylamino)uracil => 5-Amino-6-(1-D-ribitylamino)uracil. Reaction R07280. No gene is listed for this step.
(5) New starting compound: D-Ribulose 5-phosphate => L-3,4-Dihydroxybutan-2-one 4-phosphate. D-Ribulose 5-phosphate <=> L-3,4-Dihydroxybutan-2-one 4-phosphate + Formate (R07281, EC 4.1.99.12). Catalysed by 3,4-dihydroxy 2-butanone 4-phosphate synthase / GTP cyclohydrolase II: ribBA.
(6) 5-Amino-6-(1-D-ribitylamino)uracil + L-3,4-Dihydroxybutan-2-one 4-phosphate => 6,7-Dimethyl-8-(D-ribityl)lumazine. 5-Amino-6-(1-D-ribitylamino)uracil + L-3,4-Dihydroxybutan-2-one 4-phosphate <=> 6,7-Dimethyl-8-(D-ribityl)lumazine + 2 H2O + Orthophosphate (R04457, EC 2.5.1.78). Catalysed by 6,7-dimethyl-8-ribityllumazine synthase: Q91_1584.
(7) 6,7-Dimethyl-8-(D-ribityl)lumazine => Riboflavin. 2 6,7-Dimethyl-8-(D-ribityl)lumazine <=> Riboflavin + 5-Amino-6-(1-D-ribitylamino)uracil (R00066, EC 2.5.1.9). Catalysed by riboflavin synthase: Q91_1586.
(8) Riboflavin => FMN. ATP + Riboflavin <=> ADP + FMN (R00549, EC 2.7.1.26). Catalysed by riboflavin kinase / FMN adenylyltransferase: Q91_0568.
(9) FMN => FAD. ATP + FMN <=> Diphosphate + FAD (R00161, EC 2.7.7.2). Catalysed by riboflavin kinase / FMN adenylyltransferase: Q91_0568.

Reaction sequence 14 (genes listed for only part of it)
(1) Malonyl-[acyl-carrier protein] => Malonyl-[acp] methyl ester. S-Adenosyl-L-methionine + Malonyl-[acyl-carrier protein] <=> S-Adenosyl-L-homocysteine + Malonyl-[acp] methyl ester (R09543, EC 2.1.1.197). Catalysed by malonyl-CoA O-methyltransferase: Q91_1822.
(2) Malonyl-[acp] methyl ester => 3-Ketoglutaryl-[acp] methyl ester. Malonyl-[acp] methyl ester + Malonyl-[acyl-carrier protein] <=> 3-Ketoglutaryl-[acp] methyl ester + CO2 + Acyl-carrier protein (R10115, EC 2.3.1.179, 2.3.1.41). Catalysed by 3-oxoacyl-[acyl-carrier-protein] synthase I: Q91_0519; 3-oxoacyl-[acyl-carrier-protein] synthase II: Q91_1368.
(3) 3-Ketoglutaryl-[acp] methyl ester => 3-Hydroxyglutaryl-[acp] methyl ester. 3-Ketoglutaryl-[acp] methyl ester + NADPH + H+ <=> 3-Hydroxyglutaryl-[acp] methyl ester + NADP+ (R10116, EC 1.1.1.100). Catalysed by 3-oxoacyl-[acyl-carrier protein] reductase: Q91_1370.
(4) 3-Hydroxyglutaryl-[acp] methyl ester => Enoylglutaryl-[acp] methyl ester. 3-Hydroxyglutaryl-[acp] methyl ester <=> Enoylglutaryl-[acp] methyl ester + H2O (R10117, EC 4.2.1.59). Catalysed by 3-hydroxyacyl-[acyl-carrier-protein] dehydratase: fabZ (Q91_1021).
(5) Enoylglutaryl-[acp] methyl ester => Glutaryl-[acp] methyl ester. Reaction R10118. No gene is listed for this step.
(6) Glutaryl-[acp] methyl ester => 3-Ketopimeloyl-[acp] methyl ester. Glutaryl-[acp] methyl ester + Malonyl-[acyl-carrier protein] <=> 3-Ketopimeloyl-[acp] methyl ester + CO2 + Acyl-carrier protein (R10119, EC 2.3.1.179, 2.3.1.41). Catalysed by 3-oxoacyl-[acyl-carrier-protein] synthase I: Q91_0519; 3-oxoacyl-[acyl-carrier-protein] synthase II: Q91_1368.
(7) 3-Ketopimeloyl-[acp] methyl ester => 3-Hydroxypimeloyl-[acp] methyl ester. 3-Ketopimeloyl-[acp] methyl ester + NADPH + H+ <=> 3-Hydroxypimeloyl-[acp] methyl ester + NADP+ (R10120, EC 1.1.1.100). Catalysed by 3-oxoacyl-[acyl-carrier protein] reductase: Q91_1370.
(8) 3-Hydroxypimeloyl-[acp] methyl ester => Enoylpimeloyl-[acp] methyl ester. 3-Hydroxypimeloyl-[acp] methyl ester <=> Enoylpimeloyl-[acp] methyl ester + H2O (R10121, EC 4.2.1.59). Catalysed by 3-hydroxyacyl-[acyl-carrier-protein] dehydratase: fabZ.
(9) Enoylpimeloyl-[acp] methyl ester => Pimeloyl-[acyl-carrier protein] methyl ester. Reaction R10122. No gene is listed for this step.
(10) Pimeloyl-[acyl-carrier protein] methyl ester => Pimeloyl-[acyl-carrier protein]. Pimeloyl-[acyl-carrier protein] methyl ester + H2O <=> Pimeloyl-[acyl-carrier protein] + Methanol (R09725, EC 3.1.1.85). Catalysed by pimeloyl-[acyl-carrier protein] methyl ester esterase: bioH (Q91_1823).

Reaction sequence 15 (genes listed for only part of it)
(1) GTP => 2,5-Diamino-6-(5-phospho-D-ribosylamino)pyrimidin-4(3H)-one. Reaction R00425 (ribBA), as in step 1 of reaction sequence 13.
(2) 2,5-Diamino-6-(5-phospho-D-ribosylamino)pyrimidin-4(3H)-one => Dihydroneopterin phosphate. Reaction R11072. No gene is listed for this step.
(3) Dihydroneopterin phosphate => 7,8-Dihydroneopterin. Reaction R04621. No gene is listed for this step.
(4) 7,8-Dihydroneopterin => 6-(Hydroxymethyl)-7,8-dihydropterin. 7,8-Dihydroneopterin <=> Glycolaldehyde + 6-(Hydroxymethyl)-7,8-dihydropterin (R03504, EC 4.1.2.25). Catalysed by 7,8-dihydroneopterin aldolase/epimerase/oxygenase: folB (Q91_0097).
(5) 6-(Hydroxymethyl)-7,8-dihydropterin => 6-Hydroxymethyl-7,8-dihydropterin diphosphate. ATP + 6-(Hydroxymethyl)-7,8-dihydropterin <=> AMP + 6-Hydroxymethyl-7,8-dihydropterin diphosphate (R03503, EC 2.7.6.3). Catalysed by 2-amino-4-hydroxy-6-hydroxymethyldihydropteridine diphosphokinase: folK-2 (Q91_0096), Q91_0429.
(6) From the product of step 4: 6-(Hydroxymethyl)-7,8-dihydropterin => Dihydropteroate. 6-(Hydroxymethyl)-7,8-dihydropterin + 4-Aminobenzoate <=> Dihydropteroate + H2O (R03066, EC 2.5.1.15). Catalysed by dihydropteroate synthase: folP (Q91_1449).
(7) From the product of step 5: 6-Hydroxymethyl-7,8-dihydropterin diphosphate => Dihydropteroate. 6-Hydroxymethyl-7,8-dihydropterin diphosphate + 4-Aminobenzoate <=> Diphosphate + Dihydropteroate (R03067, EC 2.5.1.15). Catalysed by dihydropteroate synthase: folP.
(8) Dihydropteroate => Dihydrofolate. ATP + Dihydropteroate + L-Glutamate <=> ADP + Orthophosphate + Dihydrofolate (R02237, EC 6.3.2.12, 6.3.2.17). Catalysed by dihydrofolate synthase / folylpolyglutamate synthase: folC (Q91_1085).
(9) Dihydrofolate <=> Tetrahydrofolate. Tetrahydrofolate + NAD+ <=> Dihydrofolate + NADH + H+ (R00936, EC 1.5.1.3). Catalysed by dihydrofolate reductase: Q91_1878. Alternatively: Tetrahydrofolate + NADP+ <=> Dihydrofolate + NADPH + H+ (R00939, EC 1.5.1.3). Catalysed by dihydrofolate reductase: Q91_1878.

Reaction sequence 16
(1) L-Glutamine => Carbamoyl phosphate. 2 ATP + L-Glutamine + HCO3- + H2O <=> 2 ADP + Orthophosphate + L-Glutamate + Carbamoyl phosphate (R00575, EC 6.3.5.5). Catalysed by carbamoyl-phosphate synthase large subunit: carB (Q91_1454); carbamoyl-phosphate synthase small subunit: Q91_1455.
(2) Carbamoyl phosphate => N-Carbamoyl-L-aspartate. Carbamoyl phosphate + L-Aspartate <=> Orthophosphate + N-Carbamoyl-L-aspartate (R01397, EC 2.1.3.2). Catalysed by aspartate carbamoyltransferase catalytic subunit: pyrB (Q91_2149).
(3) N-Carbamoyl-L-aspartate => (S)-Dihydroorotate. (S)-Dihydroorotate + H2O <=> N-Carbamoyl-L-aspartate (R01993, EC 3.5.2.3). Catalysed by dihydroorotase: Q91_0288, Q91_2148.
(4) (S)-Dihydroorotate => Orotate. (S)-Dihydroorotate + NAD+ <=> Orotate + H+ + NADH (R01869, EC 1.3.1.14). Catalysed by dihydroorotate dehydrogenase electron transfer subunit: Q91_2147; dihydroorotate dehydrogenase (NAD+) catalytic subunit: Q91_0030.
(5) Orotate + 5-Phospho-alpha-D-ribose 1-diphosphate => Orotidine 5'-phosphate. Orotidine 5'-phosphate + Diphosphate <=> Orotate + 5-Phospho-alpha-D-ribose 1-diphosphate (R01870, EC 2.4.2.10). Catalysed by orotate phosphoribosyltransferase: Q91_1840.
(6) Orotidine 5'-phosphate => UMP. Orotidine 5'-phosphate <=> UMP + CO2 (R00965, EC 4.1.1.23). Catalysed by orotidine-5'-phosphate decarboxylase: pyrF (Q91_0625).

Reaction sequence 17 (genes listed for only part of it)
(1) Sulfur-carrier protein => Adenylyl-[sulfur-carrier protein]. Reaction R07459. No gene is listed for this step.
(2) Adenylyl-[sulfur-carrier protein] => Thiocarboxy-[sulfur-carrier protein]. Reaction R07461. No gene is listed for this step.
(3) New starting compound: Glycine => Iminoglycine. Glycine + Oxygen <=> Iminoglycine + Hydrogen peroxide (R07463, EC 1.4.3.19). Catalysed by glycine oxidase: Q91_0454, Q91_2144.
(4) 1-Deoxy-D-xylulose 5-phosphate + Iminoglycine + Thiocarboxy-[sulfur-carrier protein] => 2-[(2R,5Z)-2-Carboxy-4-methylthiazol-5(2H)-ylidene]ethyl phosphate. 1-Deoxy-D-xylulose 5-phosphate + Iminoglycine + Thiocarboxy-[sulfur-carrier protein] <=> 2-[(2R,5Z)-2-Carboxy-4-methylthiazol-5(2H)-ylidene]ethyl phosphate + Sulfur-carrier protein + 2 H2O (R10247, EC 2.8.1.10). Catalysed by thiazole synthase: thiG (Q91_0080).
(5) 2-[(2R,5Z)-2-Carboxy-4-methylthiazol-5(2H)-ylidene]ethyl phosphate => 2-(2-Carboxy-4-methylthiazol-5-yl)ethyl phosphate. Reaction R09977. No gene is listed for this step.
(6) New starting compound: Aminoimidazole ribotide => 4-Amino-2-methyl-5-(phosphooxymethyl)pyrimidine. Aminoimidazole ribotide + S-Adenosyl-L-methionine <=> 4-Amino-2-methyl-5-(phosphooxymethyl)pyrimidine + 5'-Deoxyadenosine + L-Methionine + Formate + CO (R03472, EC 4.1.99.17). Catalysed by phosphomethylpyrimidine synthase: thiC (Q91_0181).
(7) 4-Amino-2-methyl-5-(phosphooxymethyl)pyrimidine => 4-Amino-5-hydroxymethyl-2-methylpyrimidine diphosphate. ATP + 4-Amino-2-methyl-5-(phosphooxymethyl)pyrimidine <=> ADP + 4-Amino-5-hydroxymethyl-2-methylpyrimidine diphosphate (R04509, EC 2.7.4.7). Catalysed by hydroxymethylpyrimidine/phosphomethylpyrimidine kinase: Q91_1895.
(8) 4-Amino-5-hydroxymethyl-2-methylpyrimidine diphosphate + 2-(2-Carboxy-4-methylthiazol-5-yl)ethyl phosphate => Thiamin monophosphate. 4-Amino-5-hydroxymethyl-2-methylpyrimidine diphosphate + 2-(2-Carboxy-4-methylthiazol-5-yl)ethyl phosphate <=> Thiamin monophosphate + Diphosphate + CO2 (R10712, EC 2.5.1.3). Catalysed by thiamine-phosphate pyrophosphorylase: Q91_1896.
(9) Thiamin monophosphate => Thiamin diphosphate. ATP + Thiamin monophosphate <=> ADP + Thiamin diphosphate (R00617, EC 2.7.4.16). Catalysed by thiamine-monophosphate kinase: thiL (Q91_1582).

Reaction sequence 18 (genes listed for only part of it)
(1) D-Erythrose 4-phosphate <=> 4-Phospho-D-erythronate. Reaction R01825. No gene is listed for this step.
(2) 4-Phospho-D-erythronate <=> 2-Oxo-3-hydroxy-4-phosphobutanoate. Reaction R04210. No gene is listed for this step.
(3) 2-Oxo-3-hydroxy-4-phosphobutanoate <=> O-Phospho-4-hydroxy-L-threonine. O-Phospho-4-hydroxy-L-threonine + 2-Oxoglutarate <=> 2-Oxo-3-hydroxy-4-phosphobutanoate + L-Glutamate (R05085, EC 2.6.1.52). Catalysed by phosphoserine aminotransferase: Q91_0683.
(4) O-Phospho-4-hydroxy-L-threonine => 2-Amino-3-oxo-4-phosphonooxybutyrate. O-Phospho-4-hydroxy-L-threonine + NAD+ <=> 2-Amino-3-oxo-4-phosphonooxybutyrate + NADH + H+ (R05681, EC 1.1.1.262). Catalysed by 4-hydroxythreonine-4-phosphate dehydrogenase: pdxA (Q91_1760).
(5) 2-Amino-3-oxo-4-phosphonooxybutyrate => 3-Amino-2-oxopropyl phosphate. 2-Amino-3-oxo-4-phosphonooxybutyrate <=> 3-Amino-2-oxopropyl phosphate + CO2 (R07406, EC 1.1.1.262). Catalysed by 4-hydroxythreonine-4-phosphate dehydrogenase: pdxA.
(6) 3-Amino-2-oxopropyl phosphate => Pyridoxine phosphate. 3-Amino-2-oxopropyl phosphate + 1-Deoxy-D-xylulose 5-phosphate <=> Pyridoxine phosphate + Orthophosphate + 2 H2O (R05838, EC 2.6.99.2). Catalysed by pyridoxine 5-phosphate synthase: pdxJ (Q91_1079).
(7) Pyridoxine phosphate => Pyridoxal phosphate. Reaction R00278. No gene is listed for this step.

Further reactions
1,4-Dihydroxy-2-naphthoate + all-trans-Polyprenyl diphosphate => Demethylmenaquinol. all-trans-Polyprenyl diphosphate + 1,4-Dihydroxy-2-naphthoate <=> Demethylmenaquinol + Diphosphate + CO2 (R10757, EC 2.5.1.74). Catalysed by 1,4-dihydroxy-2-naphthoate polyprenyltransferase: Q91_2181.
Demethylmenaquinol => Menaquinol. Demethylmenaquinol + S-Adenosyl-L-methionine <=> Menaquinol + S-Adenosyl-L-homocysteine (R09736, EC 2.1.1.163). Catalysed by demethylmenaquinone methyltransferase / 2-methoxy-6-polyprenyl-1,4-benzoquinol methylase: ubiE.
Cob(II)yrinate a,c diamide => Adenosyl cobyrinate a,c diamide. 2 ATP + 2 Cob(II)yrinate a,c diamide + [Reduced NADPH---hemoprotein reductase] <=> 2 Triphosphate + 2 Adenosyl cobyrinate a,c diamide + [Oxidized NADPH---hemoprotein reductase] (R12184, EC 2.5.1.17). Catalysed by cob(I)alamin adenosyltransferase: Q91_0419.
Coproporphyrin III => Fe-coproporphyrin III. Fe-coproporphyrin III + 2 H+ <=> Coproporphyrin III + Fe2+ (R11329, EC 4.99.1.9). Catalysed by protoporphyrin/coproporphyrin ferrochelatase: hemH.
D-Glucose 1-phosphate => UDP-glucose. UTP + D-Glucose 1-phosphate <=> Diphosphate + UDP-glucose (R00289, EC 2.7.7.9). Catalysed by UTP--glucose-1-phosphate uridylyltransferase: galU (Q91_1973).
UDP-glucose => UDP-glucuronate. UDP-glucose + H2O + 2 NAD+ <=> UDP-glucuronate + 2 NADH + 2 H+ (R00286, EC 1.1.1.22). Catalysed by UDPglucose 6-dehydrogenase: Q91_2184.
8-Amino-7-(carboxyamino)nonanoate => Dethiobiotin. 8-Amino-7-(carboxyamino)nonanoate + ATP <=> Dethiobiotin + ADP + Orthophosphate (R12934, EC 6.3.3.3). Catalysed by dethiobiotin synthetase: Q91_1821.
Tetrahydrofolate => 5,10-Methylenetetrahydrofolate. 5,10-Methylenetetrahydrofolate + Glycine + H2O <=> Tetrahydrofolate + L-Serine (R00945, EC 2.1.2.1). Catalysed by glycine hydroxymethyltransferase: glyA (Q91_1589).
4-Amino-4-deoxychorismate => 4-Aminobenzoate. 4-Amino-4-deoxychorismate <=> 4-Aminobenzoate + Pyruvate (R05553, EC 4.1.3.38). Catalysed by 4-amino-4-deoxychorismate lyase: Q91_1366.
Phylloquinone => Phylloquinol. Phylloquinone + NADH + H+ <=> Phylloquinol + NAD+ (R03816, EC 1.6.5.2). Catalysed by NAD(P)H dehydrogenase (quinone): wrbA (Q91_0171).
Heme => Heme O. Heme + H2O + trans,trans-Farnesyl diphosphate <=> Heme O + Diphosphate (R07411, EC 2.5.1.141). Catalysed by heme o synthase: Q91_1813.
Heme O => Heme A. Heme O + H2O + 2 Acceptor <=> Heme A + 2 Reduced acceptor (R07412, EC 1.17.99.9). Catalysed by heme a synthase: Q91_1814.
GTP => 7,8-Dihydroneopterin 3'-triphosphate. GTP + H2O <=> 7,8-Dihydroneopterin 3'-triphosphate + Formate (R00424, EC 3.5.4.16). Catalysed by GTP cyclohydrolase IA: folE (Q91_0726); GTP cyclohydrolase IB: Q91_1438.
7,8-Dihydroneopterin 3'-triphosphate => 6-Pyruvoyltetrahydropterin. 7,8-Dihydroneopterin 3'-triphosphate <=> 6-Pyruvoyltetrahydropterin + Triphosphate (R04286, EC 4.2.3.12). Catalysed by 6-pyruvoyltetrahydropterin/6-carboxytetrahydropterin synthase: Q91_0556.
4-Methyl-5-(2-phosphooxyethyl)thiazole + 4-Amino-5-hydroxymethyl-2-methylpyrimidine diphosphate => Thiamin monophosphate. 4-Amino-5-hydroxymethyl-2-methylpyrimidine diphosphate + 4-Methyl-5-(2-phosphooxyethyl)thiazole <=> Diphosphate + Thiamin monophosphate (R03223, EC 2.5.1.3). Catalysed by thiamine-phosphate pyrophosphorylase: Q91_1896.
Menaquinone => Menaquinol. Menaquinone + H+ + NADH <=> Menaquinol + NAD+ (R02964, EC 1.6.5.2). Catalysed by NAD(P)H dehydrogenase (quinone): wrbA.
NAD+ => NADP+. ATP + NAD+ <=> ADP + NADP+ (R00104, EC 2.7.1.23). Catalysed by NAD+ kinase: Q91_1462.
Dihydrofolate <=> Folate. Dihydrofolate + NAD+ <=> Folate + NADH + H+ (R02235, EC 1.5.1.3). Catalysed by dihydrofolate reductase: Q91_1878.
Folate => Tetrahydrofolate. Tetrahydrofolate + 2 NAD+ <=> Folate + 2 NADH + 2 H+ (R00937, EC 1.5.1.3). Catalysed by dihydrofolate reductase: Q91_1878.
Tetrahydrofolate <=> THF-L-glutamate. ATP + Tetrahydrofolate + L-Glutamate <=> ADP + Orthophosphate + THF-L-glutamate (R00942, EC 6.3.2.17). Catalysed by dihydrofolate synthase / folylpolyglutamate synthase: folC.
Folate => Tetrahydrofolate. Tetrahydrofolate + 2 NADP+ <=> Folate + 2 NADPH + 2 H+ (R00940, EC 1.5.1.3). Catalysed by dihydrofolate reductase: Q91_1878.
Dihydrofolate <=> Folate. Dihydrofolate + NADP+ <=> Folate + NADPH + H+ (R02236, EC 1.5.1.3). Catalysed by dihydrofolate reductase: Q91_1878.
4-Amino-5-hydroxymethyl-2-methylpyrimidine => 4-Amino-2-methyl-5-(phosphooxymethyl)pyrimidine. ATP + 4-Amino-5-hydroxymethyl-2-methylpyrimidine <=> ADP + 4-Amino-2-methyl-5-(phosphooxymethyl)pyrimidine (R03471, EC 2.7.1.49). Catalysed by hydroxymethylpyrimidine/phosphomethylpyrimidine kinase: Q91_1895.
Enzyme N6-(dihydrolipoyl)lysine <=> Enzyme N6-(lipoyl)lysine. Enzyme N6-(dihydrolipoyl)lysine + NAD+ <=> Enzyme N6-(lipoyl)lysine + NADH + H+ (R07618, EC 1.8.1.4). Catalysed by dihydrolipoyl dehydrogenase: lpdA2 (Q91_1421), Q91_1906.
L-Methionine => S-Adenosyl-L-methionine. Orthophosphate + Diphosphate + S-Adenosyl-L-methionine <=> ATP + L-Methionine + H2O (R00177, EC 2.5.1.6). Catalysed by S-adenosylmethionine synthetase: metK-1 (Q91_2160).
Cob(I)alamin => Cobamide coenzyme. ATP + Cob(I)alamin <=> Triphosphate + Cobamide coenzyme (R01492, EC 2.5.1.17). Catalysed by cob(I)alamin adenosyltransferase: Q91_0419.
Biopterin => Tetrahydrobiopterin. Tetrahydrobiopterin + 2 NADP+ <=> Biopterin + 2 NADPH + 2 H+ (R01812, EC 1.5.1.33). Catalysed by pteridine reductase: Q91_0095.
L-Cysteine => [Enzyme]-S-sulfanylcysteine. [Enzyme]-cysteine + L-Cysteine <=> [Enzyme]-S-sulfanylcysteine + L-Alanine (R07460, EC 2.8.1.7). Catalysed by cysteine desulfurase: Q91_1260.
Biopterin => 7,8-Dihydrobiopterin. 7,8-Dihydrobiopterin + NADP+ <=> Biopterin + NADPH + H+ (R12644, EC 1.5.1.33). Catalysed by pteridine reductase: Q91_0095.
7,8-Dihydrobiopterin => Tetrahydrobiopterin. Tetrahydrobiopterin + NADP+ <=> 7,8-Dihydrobiopterin + NADPH + H+ (R11765, EC 1.5.1.3, 1.5.1.33). Catalysed by dihydrofolate reductase: Q91_1878; pteridine reductase: Q91_0095.
THF-polyglutamate <=> THF-polyglutamate. ATP + THF-polyglutamate(n) + L-Glutamate <=> ADP + Orthophosphate + THF-polyglutamate(n+1) (R04241, EC 6.3.2.17). Catalysed by dihydrofolate synthase / folylpolyglutamate synthase: folC.

Name of this pathway: Biosynthesis of cofactors - Cycloclasticus sp. P1
KEGG pathway cyq01240
Class: Pathway map

Modules complete in this genome
Adenine ribonucleotide biosynthesis, IMP => ADP,ATP (M00049)
Pyrimidine ribonucleotide biosynthesis, UMP => UDP/UTP,CDP/CTP (M00052)
NAD biosynthesis, aspartate => quinolinate => NAD (M00115)
Glutathione biosynthesis, glutamate => glutathione (M00118)
Pantothenate biosynthesis, valine/L-aspartate => pantothenate (M00119)
Coenzyme A biosynthesis, pantothenate => CoA (M00120)
Heme biosynthesis, plants and bacteria, glutamate => heme (M00121)
Biotin biosynthesis, pimeloyl-ACP/CoA => biotin (M00123)
Siroheme biosynthesis, glutamyl-tRNA => siroheme (M00846)
Lipoic acid biosynthesis, plants and bacteria, octanoyl-ACP => dihydrolipoyl-E2/H (M00881)
Molybdenum cofactor biosynthesis, GTP => molybdenum cofactor (M00880)
